8-amino-7-oxononanoate biosynthesis IV in an organism or community that the file does not name
Subsystem of GCA_000024265.1 (dienerlab/2026_strain_course), a genome-scale metabolic model of an organism or community that the file does not name. It holds 58 reactions and 8 genes.

1. Dodecanoyl-[acyl-carrier protein]:malonyl-CoA C-acyltransferase(decarboxylating, oxoacyl- and enoyl-reducing), EC 2.3.1.85, 2.3.1.86
   H+ + NADH + (2E)-Dodecenoyl-[acp] → NAD + Dodecanoyl-ACP  (cytosol)
   Genes: CP001726_1_1790 or CP001726_1_1815 or CP001726_1_1828 or CP001726_1_1850 or CP001726_1_1985 or CP001726_1_2874 or CP001726_1_3093

2. (3R)-3-Hydroxybutanoyl-[acyl-carrier-protein] hydro-lyase, EC 4.2.1.59
   (R)-3-Hydroxybutanoyl-[acyl-carrier protein] → H2O + But-2-enoyl-[acyl-carrier protein]  (cytosol)

3. Butyryl-[acyl-carrier protein]:malonyl-CoA C-acyltransferase(decarboxylating, oxoacyl- and enoyl-reducing), EC 2.3.1.85, 2.3.1.86
   H+ + NADH + But-2-enoyl-[acyl-carrier protein] → NAD + Butyryl-ACP  (cytosol)
   Genes: CP001726_1_1790 or CP001726_1_1815 or CP001726_1_1828 or CP001726_1_1850 or CP001726_1_1985 or CP001726_1_2874 or CP001726_1_3093

4. 3-hydroxyacyl-[acyl-carrier-protein] dehydratase (n-C4:0), EC 4.2.1.59
   (R)-3-Hydroxyacyl-[acyl-carrier protein] ⇌ H2O + But-2-enoyl-[acyl-carrier protein]  (cytosol)

5. (3R)-3-Hydroxybutanoyl-[acyl-carrier-protein] hydro-lyase, EC 2.3.1.85, 2.3.1.86
   D-3-Hydroxyhexanoyl-[acp] ⇌ H2O + (2E)-Hexenoyl-[acp]  (cytosol)
   Genes: CP001726_1_1790 or CP001726_1_1815 or CP001726_1_1828 or CP001726_1_1850 or CP001726_1_1983 or CP001726_1_2874 or CP001726_1_3093

6. Hexanoyl-[acyl-carrier protein]:malonyl-CoA C-acyltransferase(decarboxylating, oxoacyl- and enoyl-reducing), EC 2.3.1.85, 2.3.1.86
   H+ + NADH + (2E)-Hexenoyl-[acp] → NAD + Hexanoyl-ACP  (cytosol)
   Genes: CP001726_1_1790 or CP001726_1_1815 or CP001726_1_1828 or CP001726_1_1850 or CP001726_1_1985 or CP001726_1_2874 or CP001726_1_3093

7. (3R)-3-Hydroxypalmitoyl-[acyl-carrier-protein] hydro-lyase, EC 2.3.1.85, 2.3.1.86
   R-3-hydroxypalmitoyl-acyl-carrierprotein- ⇌ H2O + (2E)-Hexadecenoyl-[acp]  (cytosol)
   Genes: CP001726_1_1790 or CP001726_1_1815 or CP001726_1_1828 or CP001726_1_1850 or CP001726_1_1983 or CP001726_1_2874 or CP001726_1_3093

8. Hexadecanoyl-[acyl-carrier protein]:malonyl-CoA C-acyltransferase(decarboxylating, oxoacyl- and enoyl-reducing), EC 2.3.1.85, 2.3.1.86
   H+ + NADH + (2E)-Hexadecenoyl-[acp] → NAD + hexadecanoyl-acp  (cytosol)
   Genes: CP001726_1_1790 or CP001726_1_1815 or CP001726_1_1828 or CP001726_1_1850 or CP001726_1_1985 or CP001726_1_2874 or CP001726_1_3093

9. trans hexadecenoyl-[acp] reductase, EC 1.3.1.9
   H+ + NADH + (2E)-Hexadecenoyl-[acp] → NAD + Palmitoyl-ACP  (cytosol)
   Genes: CP001726_1_1985

10. (3R)-3-Hydroxybutanoyl-[acyl-carrier-protein] hydro-lyase, EC 2.3.1.85, 2.3.1.86
   (R)-3-Hydroxyoctanoyl-[acyl-carrier protein] → H2O + (2E)-Octenoyl-[acp]  (cytosol)
   Genes: CP001726_1_1790 or CP001726_1_1815 or CP001726_1_1828 or CP001726_1_1850 or CP001726_1_1983 or CP001726_1_2874 or CP001726_1_3093

11. Octanoyl-[acyl-carrier protein]:malonyl-CoA C-acyltransferase(decarboxylating, oxoacyl- and enoyl-reducing), EC 2.3.1.85, 2.3.1.86
   H+ + NADH + (2E)-Octenoyl-[acp] → NAD + Octanoyl-ACP  (cytosol)
   Genes: CP001726_1_1790 or CP001726_1_1815 or CP001726_1_1828 or CP001726_1_1850 or CP001726_1_1985 or CP001726_1_2874 or CP001726_1_3093

12. (3R)-3-Hydroxypalmitoyl-[acyl-carrier-protein] hydro-lyase, EC 2.3.1.85, 2.3.1.86
   HMA ⇌ H2O + (2E)-Tetradecenoyl-[acp]  (cytosol)
   Genes: CP001726_1_1790 or CP001726_1_1815 or CP001726_1_1828 or CP001726_1_1850 or CP001726_1_1983 or CP001726_1_2874 or CP001726_1_3093

13. Tetradecanoyl-[acyl-carrier protein]:malonyl-CoA C-acyltransferase(decarboxylating, oxoacyl- and enoyl-reducing), EC 2.3.1.85, 2.3.1.86
   H+ + NADH + (2E)-Tetradecenoyl-[acp] → NAD + Myristoyl-ACP  (cytosol)
   Genes: CP001726_1_1790 or CP001726_1_1815 or CP001726_1_1828 or CP001726_1_1850 or CP001726_1_1985 or CP001726_1_2874 or CP001726_1_3093

14. (3R)-3-Hydroxypalmitoyl-[acyl-carrier-protein]:NADP+ oxidoreductase, EC 2.3.1.85, 2.3.1.86
   NADP + R-3-hydroxypalmitoyl-acyl-carrierprotein- ⇌ H+ + NADPH + 3-oxohexadecanoyl-acp  (cytosol)
   Genes: CP001726_1_1790 or CP001726_1_1815 or CP001726_1_1828 or CP001726_1_1850 or CP001726_1_1983 or CP001726_1_2874 or CP001726_1_3093

15. (3R)-3-Hydroxyhexanoyl-[acyl-carrier-protein]:NADP+ oxidoreductase, EC 2.3.1.85, 2.3.1.86
   NADP + D-3-Hydroxyhexanoyl-[acp] ⇌ H+ + NADPH + 3-Oxohexanoyl-[acp]  (cytosol)
   Genes: CP001726_1_1790 or CP001726_1_1815 or CP001726_1_1828 or CP001726_1_1850 or CP001726_1_1983 or CP001726_1_2874 or CP001726_1_3093

16. (3R)-3-Hydroxydecanoyl-[acyl-carrier-protein]:NADP+ oxidoreductase, EC 2.3.1.85, 2.3.1.86
   H+ + NADPH + 3-oxodecanoyl-acp → NADP + (R)-3-Hydroxydecanoyl-[acyl-carrier protein]  (cytosol)
   Genes: CP001726_1_1790 or CP001726_1_1815 or CP001726_1_1828 or CP001726_1_1850 or CP001726_1_1983 or CP001726_1_2874 or CP001726_1_3093

17. (3R)-3-Hydroxybutanoyl-[acyl-carrier-protein] hydro-lyase, EC 2.3.1.85, 2.3.1.86
   (R)-3-Hydroxydecanoyl-[acyl-carrier protein] ⇌ H2O + (2E)-Decenoyl-[acp]  (cytosol)
   Genes: CP001726_1_1790 or CP001726_1_1815 or CP001726_1_1828 or CP001726_1_1850 or CP001726_1_1983 or CP001726_1_2874 or CP001726_1_3093

18. Decanoyl-[acyl-carrier protein]:malonyl-CoA C-acyltransferase(decarboxylating, oxoacyl- and enoyl-reducing), EC 2.3.1.85, 2.3.1.86
   H+ + NADH + (2E)-Decenoyl-[acp] → NAD + Decanoyl-ACP  (cytosol)
   Genes: CP001726_1_1790 or CP001726_1_1815 or CP001726_1_1828 or CP001726_1_1850 or CP001726_1_1985 or CP001726_1_2874 or CP001726_1_3093

19. (3R)-3-Hydroxybutanoyl-[acyl-carrier protein]:NADP+ oxidoreductase, EC 2.3.1.85, 2.3.1.86
   NADP + (R)-3-Hydroxybutanoyl-[acyl-carrier protein] ⇌ H+ + NADPH + Acetoacetyl-ACP  (cytosol)
   Genes: CP001726_1_1790 or CP001726_1_1815 or CP001726_1_1828 or CP001726_1_1850 or CP001726_1_1983 or CP001726_1_2874 or CP001726_1_3093

20. (3R)-3-Hydroxydodecanoyl-[acyl-carrier-protein]:NADP+ oxidoreductase, EC 2.3.1.85, 2.3.1.86
   NADP + D-3-Hydroxydodecanoyl-[acp] ⇌ H+ + NADPH + 3-oxododecanoyl-acp  (cytosol)
   Genes: CP001726_1_1790 or CP001726_1_1815 or CP001726_1_1828 or CP001726_1_1850 or CP001726_1_1983 or CP001726_1_2874 or CP001726_1_3093

21. (3R)-3-Hydroxyoctanoyl-[acyl-carrier-protein]:NADP+ oxidoreductase, EC 2.3.1.85, 2.3.1.86
   NADP + (R)-3-Hydroxyoctanoyl-[acyl-carrier protein] ⇌ H+ + NADPH + 3-oxooctanoyl-acp  (cytosol)
   Genes: CP001726_1_1790 or CP001726_1_1815 or CP001726_1_1828 or CP001726_1_1850 or CP001726_1_1983 or CP001726_1_2874 or CP001726_1_3093

22. (3R)-3-Hydroxytetradecanoyl-[acyl-carrier-protein]:NADP+ oxidoreductase, EC 2.3.1.85, 2.3.1.86
   NADP + HMA ⇌ H+ + NADPH + 3-oxotetradecanoyl-acp  (cytosol)
   Genes: CP001726_1_1790 or CP001726_1_1815 or CP001726_1_1828 or CP001726_1_1850 or CP001726_1_1983 or CP001726_1_2874 or CP001726_1_3093

23. 4-methyl-3-oxo-hexanoyl-ACP:NADP+ oxidoreductase, EC 1.1.1.100
   H+ + NADPH + 4-methyl-3-oxo-hexanoyl-ACP ⇌ NADP + 4-methyl-3-hydroxy-hexanoyl-ACP  (cytosol)

24. 6-methyl-3-oxo-octanoyl-ACP:NADP+ oxidoreductase, EC 1.1.1.100
   H+ + NADPH + 6-methyl-3-oxo-octanoyl-ACP ⇌ NADP + 6-methyl-3-hydroxy-octanoyl-ACP  (cytosol)

25. 8-methyl-3-oxo-decanoyl-ACP:NADP+ oxidoreductase, EC 1.1.1.100
   H+ + NADPH + 8-methyl-3-oxo-decanoyl-ACP ⇌ NADP + 8-methyl-3-hydroxy-decanoyl-ACP  (cytosol)

26. 10-methyl-3-oxo-dodecanoyl-ACP:NADP+ oxidoreductase, EC 1.1.1.100
   H+ + NADPH + 10-methyl-3-oxo-dodecanoyl-ACP ⇌ NADP + 10-methyl-3-hydroxy-dodecanoyl-ACP  (cytosol)

27. 12-methyl-3-oxo-tetra-decanoyl-ACP:NADP+ oxidoreductase, EC 1.1.1.100
   H+ + NADPH + 12-methyl-3-oxo-tetra-decanoyl-ACP ⇌ NADP + 12-methyl-3-hydroxy-tetra-decanoyl-ACP  (cytosol)

28. 14-methyl-3-oxo-hexa-decanoyl-ACP:NADP+ oxidoreductase, EC 1.1.1.100
   H+ + NADPH + 14-methyl-3-oxo-hexa-decanoyl-ACP ⇌ NADP + 14-methyl-3-hydroxy-hexa-decanoyl-ACP  (cytosol)

29. 5-methyl-3-oxo-hexanoyl-ACP:NADP+ oxidoreductase, EC 1.1.1.100
   H+ + NADPH + 5-methyl-3-oxo-hexanoyl-ACP ⇌ NADP + 5-methyl-3-hydroxy-hexanoyl-ACP  (cytosol)

30. 7-methyl-3-oxo-octanoyl-ACP:NADP+ oxidoreductase, EC 1.1.1.100
   H+ + NADPH + 7-methyl-3-oxo-octanoyl-ACP ⇌ NADP + 7-methyl-3-hydroxy-octanoyl-ACP  (cytosol)

31. 9-methyl-3-oxo-decanoyl-ACP:NADP+ oxidoreductase, EC 1.1.1.100
   H+ + NADPH + 9-methyl-3-oxo-decanoyl-ACP ⇌ NADP + 9-methyl-3-hydroxy-decanoyl-ACP  (cytosol)

32. 11-methyl-3-oxo-dodecanoyl-ACP:NADP+ oxidoreductase, EC 1.1.1.100
   H+ + NADPH + 11-methyl-3-oxo-dodecanoyl-ACP ⇌ NADP + 11-methyl-3-hydroxy-dodecanoyl-ACP  (cytosol)

33. 13-methyl-3-oxo-tetra-decanoyl-ACP:NADP+ oxidoreductase, EC 1.1.1.100
   H+ + NADPH + 13-methyl-3-oxo-tetra-decanoyl-ACP ⇌ NADP + 13-methyl-3-hydroxy-tetra-decanoyl-ACP  (cytosol)

34. 15-methyl-3-oxo-hexa-decanoyl-ACP:NADP+ oxidoreductase, EC 1.1.1.100
   H+ + NADPH + 15-methyl-3-oxo-hexa-decanoyl-ACP ⇌ NADP + 15-methyl-3-hydroxy-hexa-decanoyl-ACP  (cytosol)

35. 4-methyl-3-oxo-pentanoyl-ACP:NADP+ oxidoreductase, EC 1.1.1.100
   H+ + NADPH + 4-methyl-3-oxo-pentanoyl-ACP ⇌ NADP + 4-methyl-3-hydroxy-pentanoyl-ACP  (cytosol)

36. 6-methyl-3-oxo-heptanoyl-ACP:NADP+ oxidoreductase, EC 1.1.1.100
   H+ + NADPH + 6-methyl-3-oxo-heptanoyl-ACP ⇌ NADP + 6-methyl-3-hydroxy-heptanoyl-ACP  (cytosol)

37. 8-methyl-3-oxo-nonanoyl-ACP:NADP+ oxidoreductase, EC 1.1.1.100
   H+ + NADPH + 8-methyl-3-oxo-nonanoyl-ACP ⇌ NADP + 8-methyl-3-hydroxy-nonanoyl-ACP  (cytosol)

38. 10-methyl-3-oxo-undecanoyl-ACP:NADP+ oxidoreductase, EC 1.1.1.100
   H+ + NADPH + 10-methyl-3-oxo-undecanoyl-ACP ⇌ NADP + 10-methyl-3-hydroxy-undecanoyl-ACP  (cytosol)

39. 12-methyl-3-oxo-tridecanoyl-ACP:NADP+ oxidoreductase, EC 1.1.1.100
   H+ + NADPH + 12-methyl-3-oxo-tridecanoyl-ACP ⇌ NADP + 12-methyl-3-hydroxy-tridecanoyl-ACP  (cytosol)

40. 14-methyl-3-oxo-pentadecanoyl-ACP:NADP+ oxidoreductase, EC 1.1.1.100
   H+ + NADPH + 14-methyl-3-oxo-pentadecanoyl-ACP ⇌ NADP + 14-methyl-3-hydroxy-pentadecanoyl-ACP  (cytosol)

41. 3-Hydroxyoctodecanoyl-ACP:NADP+ oxidoreductase, EC 1.1.1.100
   H+ + NADPH + 3-Oxooctodecanoyl-ACP ⇌ NADP + 3-Hydroxyoctodecanoyl-ACP  (cytosol)

42. acyl-[acyl-carrier-protein]:NAD+ oxidoreductase, EC 1.3.1.9
   H+ + NADH + trans-2,3-Dehydroacyl-[acyl-carrier protein] → NAD + Acyl-[acyl-carrier protein]  (cytosol)
   Genes: CP001726_1_1985

43. (3R)-3-Hydroxypalmitoyl-[acyl-carrier protein] hydro-lyase, EC 4.2.1.59
   R-3-hydroxypalmitoyl-acyl-carrierprotein- ⇌ H2O + 2-Hexadecenoyl-[acyl-carrier protein]  (cytosol)

44. rxn07579, EC 1.3.1.9
   H+ + NADH + (2E)-Octadecenoyl-[acp] → NAD + Stearoyl-[acyl-carrier protein]  (cytosol)
   Genes: CP001726_1_1985

45. 3-oxoacyl-[acyl-carrier-protein] reductase (n-C12:1), EC 1.1.1.100
   H+ + NADPH + 3-oxo-cis-dodec-5-enoyl-[acyl-carrier protein] ⇌ NADP + (R)-3-hydroxy-cis-dodec-5-enoyl-[acyl-carrier protein]  (cytosol)

46. 3-hydroxyacyl-[acyl-carrier-protein] dehydratase (n-C12:1), EC 4.2.1.59
   (R)-3-hydroxy-cis-dodec-5-enoyl-[acyl-carrier protein] → H2O + trans-3-cis-5-dodecenoyl-[acyl-carrier protein]  (cytosol)

47. enoyl-[acyl-carrier-protein] reductase (NADH) (n-C12:1), EC 1.3.1.9
   H+ + NADH + trans-3-cis-5-dodecenoyl-[acyl-carrier protein] ⇌ NAD + cis-dodec-5-enoyl-[acyl-carrier protein]  (cytosol)
   Genes: CP001726_1_1985

48. 3-oxoacyl-[acyl-carrier-protein] reductase (n-C14:1), EC 1.1.1.100
   H+ + NADPH + 3-oxo-cis-myristol-7-eoyl-[acyl-carrier protein] ⇌ NADP + (R)-3-hydroxy-cis-myristol-7-eoyl-[acyl-carrier protein]  (cytosol)

49. 3-hydroxyacyl-[acyl-carrier-protein] dehydratase (n-C14:1), EC 4.2.1.59
   (R)-3-hydroxy-cis-myristol-7-eoyl-[acyl-carrier protein] → H2O + trans-3-cis-7-myristoleoyl-[acyl-carrier protein]  (cytosol)

50. enoyl-[acyl-carrier-protein] reductase (NADH) (n-C14:1), EC 1.3.1.9
   H+ + NADH + trans-3-cis-7-myristoleoyl-[acyl-carrier protein] ⇌ NAD + Tetradecenoyl-ACP  (cytosol)
   Genes: CP001726_1_1985

51. 3-oxoacyl-[acyl-carrier-protein] reductase (n-C16:1), EC 1.1.1.100
   H+ + NADPH + 3-oxo-cis-palm-9-eoyl-[acyl-carrier protein] ⇌ NADP + (R)-3-hydroxy-cis-palm-9-eoyl-[acyl-carrier protein]  (cytosol)

52. 3-hydroxyacyl-[acyl-carrier-protein] dehydratase (n-C16:1), EC 4.2.1.59
   (R)-3-hydroxy-cis-palm-9-eoyl-[acyl-carrier protein] → H2O + trans-3-cis-9-palmitoleoyl-[acyl-carrier protein]  (cytosol)

53. enoyl-[acyl-carrier-protein] reductase (NADH) (n-C16:1), EC 1.3.1.9
   H+ + NADH + trans-3-cis-9-palmitoleoyl-[acyl-carrier protein] ⇌ NAD + Hexadecenoyl-ACP  (cytosol)
   Genes: CP001726_1_1985

54. 3-oxoacyl-[acyl-carrier-protein] reductase (n-C18:0), EC 1.1.1.100
   H+ + NADPH + 3-Oxooctadecanoyl-[acyl-carrier protein] ⇌ NADP + R-3-Hydroxyoctadecanoyl-acyl-carrierprotein-  (cytosol)

55. 3-hydroxyacyl-[acyl-carrier-protein] dehydratase (n-C18:0), EC 4.2.1.59
   R-3-Hydroxyoctadecanoyl-acyl-carrierprotein- → H2O + trans-octadec-2-enoyl-[acyl-carrier protein]  (cytosol)

56. 3-oxoacyl-[acyl-carrier-protein] reductase (n-C18:1), EC 1.1.1.100
   H+ + NADPH + 3-oxo-cis-vacc-11-enoyl-[acyl-carrier protein] ⇌ NADP + (R)-3-hydroxy-cis-vacc-11-enoyl-[acyl-carrier protein]  (cytosol)

57. 3-hydroxyacyl-[acyl-carrier-protein] dehydratase (n-C18:1), EC 4.2.1.59
   (R)-3-hydroxy-cis-vacc-11-enoyl-[acyl-carrier protein] → H2O + trans-3-cis-11-vacceoyl-[acyl-carrier protein]  (cytosol)

58. enoyl-[acyl-carrier-protein] reductase (NADH) (n-C18:1), EC 1.3.1.9
   H+ + NADH + trans-3-cis-11-vacceoyl-[acyl-carrier protein] ⇌ NAD + Octadecenoyl-ACP  (cytosol)
   Genes: CP001726_1_1985

Genes: CP001726_1_1790, CP001726_1_1815, CP001726_1_1828, CP001726_1_1850, CP001726_1_1985, CP001726_1_2874, CP001726_1_3093, CP001726_1_1983